Biosynthesis of amino acids - Lacrimispora sinapis
KEGG pathway lsia01230
Organism: Lacrimispora sinapis (Prokaryotes > Bacteria > Clostridia > Lacrimispora)
Projected from a reference pathway through KEGG orthologs, so not all of it need apply to this organism.
Only part of this genome's gene assignments is listed here.
Class: Pathway map

## Valine/isoleucine biosynthesis, pyruvate => valine / 2-oxobutanoate => isoleucine (module M00019, complete in this genome)
1. Pyruvate => (S)-2-Acetolactate. (S)-2-Acetolactate + CO2 <=> 2 Pyruvate (R00226, EC 2.2.1.6). Catalysed by acetolactate synthase I/II/III large subunit: ilvB (VIG27_02820); acetolactate synthase I/III small subunit: ilvN (VIG27_09520).
2. (S)-2-Acetolactate <=> 3-Hydroxy-3-methyl-2-oxobutanoic acid (R05071, EC 1.1.1.86). Catalysed by ketol-acid reductoisomerase: ilvC (VIG27_09515).
3. 3-Hydroxy-3-methyl-2-oxobutanoic acid => (R)-2,3-Dihydroxy-3-methylbutanoate. (R)-2,3-Dihydroxy-3-methylbutanoate + NADP+ <=> 3-Hydroxy-3-methyl-2-oxobutanoic acid + NADPH + H+ (R04440, EC 1.1.1.86). Catalysed by ketol-acid reductoisomerase: ilvC.
- Alternative to steps 2-3: (S)-2-Acetolactate => (R)-2,3-Dihydroxy-3-methylbutanoate. (R)-2,3-Dihydroxy-3-methylbutanoate + NADP+ <=> (S)-2-Acetolactate + NADPH + H+ (R04439, EC 1.1.1.86). Catalysed by ketol-acid reductoisomerase: ilvC.
4. (R)-2,3-Dihydroxy-3-methylbutanoate => 3-Methyl-2-oxobutanoic acid. (R)-2,3-Dihydroxy-3-methylbutanoate <=> 3-Methyl-2-oxobutanoic acid + H2O (R04441, EC 4.2.1.9). Catalysed by dihydroxy-acid dehydratase: ilvD (VIG27_02815).
5. 3-Methyl-2-oxobutanoic acid <=> L-Valine. Reaction R01214.
6. New starting compound: 2-Oxobutanoate => (S)-2-Aceto-2-hydroxybutanoate. Pyruvate + 2-Oxobutanoate <=> (S)-2-Aceto-2-hydroxybutanoate + CO2 (R08648, EC 2.2.1.6). Catalysed by acetolactate synthase I/II/III large subunit: ilvB; acetolactate synthase I/III small subunit: ilvN.
7. (S)-2-Aceto-2-hydroxybutanoate <=> (R)-3-Hydroxy-3-methyl-2-oxopentanoate (R05069, EC 1.1.1.86). Catalysed by ketol-acid reductoisomerase: ilvC.
8. (R)-3-Hydroxy-3-methyl-2-oxopentanoate => (R)-2,3-Dihydroxy-3-methylpentanoate. (R)-2,3-Dihydroxy-3-methylpentanoate + NADP+ <=> (R)-3-Hydroxy-3-methyl-2-oxopentanoate + NADPH + H+ (R05068, EC 1.1.1.86). Catalysed by ketol-acid reductoisomerase: ilvC.
9. (R)-2,3-Dihydroxy-3-methylpentanoate => (S)-3-Methyl-2-oxopentanoic acid. (R)-2,3-Dihydroxy-3-methylpentanoate <=> (S)-3-Methyl-2-oxopentanoic acid + H2O (R05070, EC 4.2.1.9). Catalysed by dihydroxy-acid dehydratase: ilvD.
10. (S)-3-Methyl-2-oxopentanoic acid <=> L-Isoleucine. Reaction R02199.

## Lysine biosynthesis, DAP aminotransferase pathway, aspartate => lysine (module M00527, complete in this genome)
1. L-Aspartate => 4-Phospho-L-aspartate. ATP + L-Aspartate <=> ADP + 4-Phospho-L-aspartate (R00480, EC 2.7.2.4). Catalysed by aspartate kinase: VIG27_12745.
2. 4-Phospho-L-aspartate => L-Aspartate 4-semialdehyde. L-Aspartate 4-semialdehyde + Orthophosphate + NADP+ <=> 4-Phospho-L-aspartate + NADPH + H+ (R02291, EC 1.2.1.11). Catalysed by aspartate-semialdehyde dehydrogenase: asd (VIG27_08100).
3. L-Aspartate 4-semialdehyde => (2S,4S)-4-Hydroxy-2,3,4,5-tetrahydrodipicolinate. Reaction R10147.
4. (2S,4S)-4-Hydroxy-2,3,4,5-tetrahydrodipicolinate => 2,3,4,5-Tetrahydrodipicolinate. 2,3,4,5-Tetrahydrodipicolinate + NAD+ + H2O <=> (2S,4S)-4-Hydroxy-2,3,4,5-tetrahydrodipicolinate + NADH + H+ (R04198, EC 1.17.1.8). Catalysed by 4-hydroxy-tetrahydrodipicolinate reductase: dapB (VIG27_06585). Alternatively: 2,3,4,5-Tetrahydrodipicolinate + NADP+ + H2O <=> (2S,4S)-4-Hydroxy-2,3,4,5-tetrahydrodipicolinate + NADPH + H+ (R04199, EC 1.17.1.8). Catalysed by 4-hydroxy-tetrahydrodipicolinate reductase: dapB.
5. 2,3,4,5-Tetrahydrodipicolinate => LL-2,6-Diaminoheptanedioate. LL-2,6-Diaminoheptanedioate + 2-Oxoglutarate <=> 2,3,4,5-Tetrahydrodipicolinate + L-Glutamate + H2O (R07613, EC 2.6.1.83). Catalysed by LL-diaminopimelate aminotransferase: VIG27_05190.
6. LL-2,6-Diaminoheptanedioate <=> meso-2,6-Diaminoheptanedioate (R02735, EC 5.1.1.7). Catalysed by diaminopimelate epimerase: dapF (VIG27_05115), dapF (VIG27_05185).
7. meso-2,6-Diaminoheptanedioate => L-Lysine. Reaction R00451.

## Tryptophan biosynthesis, chorismate => tryptophan (module M00023, complete in this genome)
1. Chorismate => Anthranilate. Chorismate + Ammonia <=> Anthranilate + Pyruvate + H2O (R00985, EC 4.1.3.27). Catalysed by anthranilate synthase component I: VIG27_14025. Alternatively: Chorismate + L-Glutamine <=> Anthranilate + Pyruvate + L-Glutamate (R00986, EC 4.1.3.27). Catalysed by anthranilate synthase component I: VIG27_14025.
2. Anthranilate => N-(5-Phospho-D-ribosyl)anthranilate. Reaction R01073.
3. N-(5-Phospho-D-ribosyl)anthranilate => 1-(2-Carboxyphenylamino)-1-deoxy-D-ribulose 5-phosphate. Reaction R03509.
4. 1-(2-Carboxyphenylamino)-1-deoxy-D-ribulose 5-phosphate => Indoleglycerol phosphate. 1-(2-Carboxyphenylamino)-1-deoxy-D-ribulose 5-phosphate <=> Indoleglycerol phosphate + CO2 + H2O (R03508, EC 4.1.1.48). Catalysed by indole-3-glycerol phosphate synthase: trpC (VIG27_14040).
5. Indoleglycerol phosphate => L-Tryptophan. L-Serine + Indoleglycerol phosphate <=> L-Tryptophan + D-Glyceraldehyde 3-phosphate + H2O (R02722, EC 4.2.1.20). Catalysed by tryptophan synthase alpha chain: trpA (VIG27_14055).

## Glycolysis, core module involving three-carbon compounds (module M00002, complete in this genome)
1. Glycerone phosphate <=> D-Glyceraldehyde 3-phosphate. D-Glyceraldehyde 3-phosphate <=> Glycerone phosphate (R01015, EC 5.3.1.1). Catalysed by triosephosphate isomerase (TIM): tpiA (VIG27_13365).
2. D-Glyceraldehyde 3-phosphate <=> 3-Phospho-D-glyceroyl phosphate. D-Glyceraldehyde 3-phosphate + Orthophosphate + NAD+ <=> 3-Phospho-D-glyceroyl phosphate + NADH + H+ (R01061, EC 1.2.1.12). Catalysed by glyceraldehyde 3-phosphate dehydrogenase (phosphorylating): gap (VIG27_13375).
3. 3-Phospho-D-glyceroyl phosphate <=> 3-Phospho-D-glycerate. Reaction R01512.
4. 3-Phospho-D-glycerate <=> 2-Phospho-D-glycerate. 2-Phospho-D-glycerate <=> 3-Phospho-D-glycerate (R01518, EC 5.4.2.12). Catalysed by 2,3-bisphosphoglycerate-independent phosphoglycerate mutase: gpmI (VIG27_13360).
5. 2-Phospho-D-glycerate <=> Phosphoenolpyruvate. Reaction R00658.
6. Phosphoenolpyruvate => Pyruvate. ATP + Pyruvate <=> ADP + Phosphoenolpyruvate (R00200, EC 2.7.1.40). Catalysed by pyruvate kinase: pyk (VIG27_14155).

## Pentose phosphate pathway, non-oxidative phase, fructose-6P => ribose-5P (module M00007, complete in this genome)
1. D-Fructose 6-phosphate + D-Glyceraldehyde 3-phosphate <=> D-Erythrose 4-phosphate + D-Xylulose 5-phosphate. Reaction R01067.
2. D-Erythrose 4-phosphate + D-Fructose 6-phosphate <=> Sedoheptulose 7-phosphate + D-Glyceraldehyde 3-phosphate. Sedoheptulose 7-phosphate + D-Glyceraldehyde 3-phosphate <=> D-Erythrose 4-phosphate + D-Fructose 6-phosphate (R08575, EC 2.2.1.2). Catalysed by transaldolase: fsa (VIG27_05595), fsa (VIG27_13020), fsa (VIG27_14120).
3. Sedoheptulose 7-phosphate + D-Glyceraldehyde 3-phosphate <=> D-Ribose 5-phosphate + D-Xylulose 5-phosphate. Reaction R01641.
4. D-Xylulose 5-phosphate <=> D-Ribulose 5-phosphate. D-Ribulose 5-phosphate <=> D-Xylulose 5-phosphate (R01529, EC 5.1.3.1). Catalysed by ribulose-phosphate 3-epimerase: rpe (VIG27_09115).
5. D-Ribulose 5-phosphate <=> D-Ribose 5-phosphate. D-Ribose 5-phosphate <=> D-Ribulose 5-phosphate (R01056, EC 5.3.1.6). Catalysed by ribose 5-phosphate isomerase B: rpiB (VIG27_15070).

## Cysteine biosynthesis, serine => cysteine (module M00021, complete in this genome)
1. L-Serine => O-Acetyl-L-serine. L-Serine + Acetyl-CoA <=> O-Acetyl-L-serine + CoA (R00586, EC 2.3.1.30). Catalysed by serine O-acetyltransferase: cysE (VIG27_01785).
2. O-Acetyl-L-serine + Hydrogen sulfide => L-Cysteine. O-Acetyl-L-serine + Hydrogen sulfide <=> L-Cysteine + Acetate (R00897, EC 2.5.1.47). Catalysed by cysteine synthase: VIG27_10765.

## Proline biosynthesis, glutamate => proline (module M00015, complete in this genome)
1. L-Glutamate => L-Glutamyl 5-phosphate. ATP + L-Glutamate <=> ADP + L-Glutamyl 5-phosphate (R00239, EC 2.7.2.11). Catalysed by glutamate 5-kinase: proB (VIG27_08430).
2. L-Glutamyl 5-phosphate => L-Glutamate 5-semialdehyde. Reaction R03313.
3. L-Glutamate 5-semialdehyde => (S)-1-Pyrroline-5-carboxylate. L-Glutamate 5-semialdehyde <=> (S)-1-Pyrroline-5-carboxylate + H2O (R03314). Non-enzymatic.
4. (S)-1-Pyrroline-5-carboxylate => L-Proline. L-Proline + NADP+ <=> (S)-1-Pyrroline-5-carboxylate + NADPH + H+ (R01251, EC 1.5.1.2). Catalysed by pyrroline-5-carboxylate reductase: proC (VIG27_14020).

## Shikimate pathway, phosphoenolpyruvate + erythrose-4P => chorismate (module M00022, partly present)
1. Phosphoenolpyruvate + D-Erythrose 4-phosphate => 2-Dehydro-3-deoxy-D-arabino-heptonate 7-phosphate. Phosphoenolpyruvate + D-Erythrose 4-phosphate + H2O <=> 2-Dehydro-3-deoxy-D-arabino-heptonate 7-phosphate + Orthophosphate (R01826, EC 2.5.1.54). Catalysed by 3-deoxy-7-phosphoheptulonate synthase: aroF (VIG27_07230).
2. 2-Dehydro-3-deoxy-D-arabino-heptonate 7-phosphate => 3-Dehydroquinate. 2-Dehydro-3-deoxy-D-arabino-heptonate 7-phosphate <=> 3-Dehydroquinate + Orthophosphate (R03083, EC 4.2.3.4). Catalysed by 3-dehydroquinate synthase: aroB (VIG27_08565).
3. 3-Dehydroquinate => 3-Dehydroshikimate. 3-Dehydroquinate <=> 3-Dehydroshikimate + H2O (R03084, EC 4.2.1.10). Catalysed by 3-dehydroquinate dehydratase II: aroQ (VIG27_09990).
4. 3-Dehydroshikimate => Shikimate. Reaction R02413.
5. Shikimate => Shikimate 3-phosphate. Reaction R02412.
6. Shikimate 3-phosphate => 5-O-(1-Carboxyvinyl)-3-phosphoshikimate. Phosphoenolpyruvate + Shikimate 3-phosphate <=> Orthophosphate + 5-O-(1-Carboxyvinyl)-3-phosphoshikimate (R03460, EC 2.5.1.19). Catalysed by 3-phosphoshikimate 1-carboxyvinyltransferase: aroA (VIG27_07220).
7. 5-O-(1-Carboxyvinyl)-3-phosphoshikimate => Chorismate. 5-O-(1-Carboxyvinyl)-3-phosphoshikimate <=> Chorismate + Orthophosphate (R01714, EC 4.2.3.5). Catalysed by chorismate synthase: aroC (VIG27_15075).

## Histidine biosynthesis, PRPP => histidine (module M00026, partly present)
1. 5-Phospho-alpha-D-ribose 1-diphosphate => 1-(5-Phospho-D-ribosyl)-ATP. 1-(5-Phospho-D-ribosyl)-ATP + Diphosphate <=> ATP + 5-Phospho-alpha-D-ribose 1-diphosphate (R01071, EC 2.4.2.17). Catalysed by ATP phosphoribosyltransferase: hisG (VIG27_08810); ATP phosphoribosyltransferase regulatory subunit: hisZ (VIG27_08815).
2. 1-(5-Phospho-D-ribosyl)-ATP => Phosphoribosyl-AMP. Reaction R04035.
3. Phosphoribosyl-AMP => 5-(5-Phospho-D-ribosylaminoformimino)-1-(5-phosphoribosyl)-imidazole-4-carboxamide. Reaction R04037.
4. 5-(5-Phospho-D-ribosylaminoformimino)-1-(5-phosphoribosyl)-imidazole-4-carboxamide <=> N-(5'-Phospho-D-1'-ribulosylformimino)-5-amino-1-(5''-phospho-D-ribosyl)-4-imidazolecarboxamide (R04640, EC 5.3.1.16). Catalysed by phosphoribosylformimino-5-aminoimidazole carboxamide ribotide isomerase: hisA (VIG27_08795).
5. N-(5'-Phospho-D-1'-ribulosylformimino)-5-amino-1-(5''-phospho-D-ribosyl)-4-imidazolecarboxamide => D-erythro-1-(Imidazol-4-yl)glycerol 3-phosphate. N-(5'-Phospho-D-1'-ribulosylformimino)-5-amino-1-(5''-phospho-D-ribosyl)-4-imidazolecarboxamide + L-Glutamine <=> D-erythro-1-(Imidazol-4-yl)glycerol 3-phosphate + 1-(5'-Phosphoribosyl)-5-amino-4-imidazolecarboxamide + L-Glutamate (R04558, EC 4.3.2.10). Catalysed by imidazole glycerol-phosphate synthase subunit HisF: hisF (VIG27_03170), hisIE (VIG27_08790); imidazole glycerol-phosphate synthase subunit HisH: hisH (VIG27_03165).
6. D-erythro-1-(Imidazol-4-yl)glycerol 3-phosphate => 3-(Imidazol-4-yl)-2-oxopropyl phosphate. Reaction R03457.
7. 3-(Imidazol-4-yl)-2-oxopropyl phosphate => L-Histidinol phosphate. L-Histidinol phosphate + 2-Oxoglutarate <=> 3-(Imidazol-4-yl)-2-oxopropyl phosphate + L-Glutamate (R03243, EC 2.6.1.9). Catalysed by histidinol-phosphate aminotransferase: hisC (VIG27_05130).
8. L-Histidinol phosphate => L-Histidinol. L-Histidinol phosphate + H2O <=> L-Histidinol + Orthophosphate (R03013, EC 3.1.3.15). Catalysed by histidinol-phosphatase (PHP family): VIG27_13380.
9. L-Histidinol => L-Histidinal. L-Histidinol + NAD+ <=> L-Histidinal + NADH + H+ (R03012, EC 1.1.1.23). Catalysed by histidinol dehydrogenase: hisD (VIG27_08805).
10. L-Histidinal => L-Histidine. L-Histidinal + H2O + NAD+ <=> L-Histidine + NADH + H+ (R01163, EC 1.1.1.23). Catalysed by histidinol dehydrogenase: hisD.

## Isoleucine biosynthesis, pyruvate => 2-oxobutanoate (module M00535, partly present)
1. Pyruvate => (R)-2-Methylmalate. Reaction R07399.
2. (R)-2-Methylmalate => 2-Methylmaleate. (R)-2-Methylmalate <=> 2-Methylmaleate + H2O (R03896, EC 4.2.1.35). Catalysed by 3-isopropylmalate/(R)-2-methylmalate dehydratase large subunit: leuC (VIG27_09505); 3-isopropylmalate/(R)-2-methylmalate dehydratase small subunit: leuD (VIG27_09500).
3. 2-Methylmaleate => D-erythro-3-Methylmalate. 2-Methylmaleate + H2O <=> D-erythro-3-Methylmalate (R03898, EC 4.2.1.35). Catalysed by 3-isopropylmalate/(R)-2-methylmalate dehydratase large subunit: leuC; 3-isopropylmalate/(R)-2-methylmalate dehydratase small subunit: leuD.
4. D-erythro-3-Methylmalate => 2-Oxobutanoate. 2-Oxobutanoate + CO2 + NADH + H+ <=> D-erythro-3-Methylmalate + NAD+ (R00994, EC 1.1.1.85). Catalysed by 3-isopropylmalate dehydrogenase: leuB (VIG27_02810).

## Formaldehyde assimilation, ribulose monophosphate pathway (module M00345, partly present)
1. D-Ribulose 5-phosphate + Formaldehyde <=> D-arabino-Hex-3-ulose 6-phosphate. Reaction R05338.
2. D-arabino-Hex-3-ulose 6-phosphate <=> D-Fructose 6-phosphate. Reaction R05339.
3. D-Fructose 6-phosphate <=> D-Fructose 1,6-bisphosphate. ATP + D-Fructose 6-phosphate <=> ADP + D-Fructose 1,6-bisphosphate (R00756, EC 2.7.1.11). Catalysed by 6-phosphofructokinase 1: pfkA (VIG27_04915).
4. D-Fructose 1,6-bisphosphate <=> D-Glyceraldehyde 3-phosphate. D-Fructose 1,6-bisphosphate <=> Glycerone phosphate + D-Glyceraldehyde 3-phosphate (R01068, EC 4.1.2.13). Catalysed by fructose-bisphosphate aldolase, class II: fba (VIG27_02205).

## Arginine biosynthesis, ornithine => arginine (module M00844, partly present)
1. Carbamoyl phosphate + L-Ornithine => L-Citrulline. Carbamoyl phosphate + L-Ornithine <=> Orthophosphate + L-Citrulline (R01398, EC 2.1.3.3). Catalysed by ornithine carbamoyltransferase: argF (VIG27_10610).
2. L-Citrulline + L-Aspartate => N-(L-Arginino)succinate. Reaction R01954.
3. N-(L-Arginino)succinate => L-Arginine + Fumarate. N-(L-Arginino)succinate <=> Fumarate + L-Arginine (R01086, EC 4.3.2.1). Catalysed by argininosuccinate lyase: argH (VIG27_13395).

## Further reactions
- L-Homoserine => O-Succinyl-L-homoserine. Succinyl-CoA + L-Homoserine <=> CoA + O-Succinyl-L-homoserine (R01777, EC 2.3.1.46). Catalysed by homoserine O-succinyltransferase/O-acetyltransferase: metA (VIG27_03470).
- N-Acetyl-L-glutamate => N-Acetyl-L-glutamate 5-phosphate. ATP + N-Acetyl-L-glutamate <=> ADP + N-Acetyl-L-glutamate 5-phosphate (R02649, EC 2.7.2.8). Catalysed by acetylglutamate kinase: argB (VIG27_03755).
- N-Acetyl-L-glutamate 5-phosphate => N-Acetyl-L-glutamate 5-semialdehyde. N-Acetyl-L-glutamate 5-semialdehyde + Orthophosphate + NADP+ <=> N-Acetyl-L-glutamate 5-phosphate + NADPH + H+ (R03443, EC 1.2.1.38). Catalysed by N-acetyl-gamma-glutamyl-phosphate reductase: argC (VIG27_03740).
- L-2-Amino-6-oxoheptanedioate => meso-2,6-Diaminoheptanedioate. meso-2,6-Diaminoheptanedioate + NADP+ + H2O <=> L-2-Amino-6-oxoheptanedioate + Ammonia + NADPH + H+ (R02755, EC 1.4.1.16). Catalysed by diaminopimelate dehydrogenase: VIG27_00730.
- L-Threonine => 2-Oxobutanoate. L-Threonine <=> 2-Oxobutanoate + Ammonia (R00996, EC 4.3.1.19). Catalysed by threonine dehydratase: ilvA (VIG27_08325).
- L-Methionine => S-Adenosyl-L-methionine. Orthophosphate + Diphosphate + S-Adenosyl-L-methionine <=> ATP + L-Methionine + H2O (R00177, EC 2.5.1.6). Catalysed by S-adenosylmethionine synthetase: metK (VIG27_15930), metK (VIG27_16770).
- O-Phospho-L-homoserine => L-Threonine. O-Phospho-L-homoserine + H2O <=> L-Threonine + Orthophosphate (R01466, EC 4.2.3.1). Catalysed by threonine synthase: thrC (VIG27_02195).
- 3-Phosphonooxypyruvate <=> O-Phospho-L-serine. O-Phospho-L-serine + 2-Oxoglutarate <=> 3-Phosphonooxypyruvate + L-Glutamate (R04173, EC 2.6.1.52). Catalysed by phosphoserine aminotransferase: serC (VIG27_02825).
- Chorismate <=> Prephenate (R01715, EC 5.4.99.5). Catalysed by chorismate mutase / prephenate dehydratase: pheA (VIG27_02125).
- Prephenate => Phenylpyruvate. Prephenate <=> Phenylpyruvate + H2O + CO2 (R01373, EC 4.2.1.51). Catalysed by chorismate mutase / prephenate dehydratase: pheA.
- Phenylpyruvate => L-Phenylalanine. L-Phenylalanine + 2-Oxoglutarate <=> Phenylpyruvate + L-Glutamate (R00694, EC 2.6.1.9). Catalysed by histidinol-phosphate aminotransferase: hisC.
- 3-(4-Hydroxyphenyl)pyruvate => L-Tyrosine. L-Tyrosine + 2-Oxoglutarate <=> 3-(4-Hydroxyphenyl)pyruvate + L-Glutamate (R00734, EC 2.6.1.9). Catalysed by histidinol-phosphate aminotransferase: hisC.
- Oxaloacetate + Acetyl-CoA => Citrate. Citrate + CoA <=> Acetyl-CoA + H2O + Oxaloacetate (R00351, EC 2.3.3.5). Catalysed by 2-methylcitrate synthase: VIG27_09190.
- L-Arogenate => L-Phenylalanine. L-Arogenate <=> L-Phenylalanine + H2O + CO2 (R00691, EC 4.2.1.51). Catalysed by chorismate mutase / prephenate dehydratase: pheA.
- 3-Methyl-2-oxobutanoic acid => alpha-Isopropylmalate. alpha-Isopropylmalate + CoA <=> Acetyl-CoA + 3-Methyl-2-oxobutanoic acid + H2O (R01213, EC 2.3.3.13). Catalysed by 2-isopropylmalate synthase: leuA (VIG27_14950).
- alpha-Isopropylmalate => (2R,3S)-3-Isopropylmalate. (2R,3S)-3-Isopropylmalate <=> alpha-Isopropylmalate (R10170, EC 4.2.1.33). Catalysed by 3-isopropylmalate/(R)-2-methylmalate dehydratase large subunit: leuC; 3-isopropylmalate/(R)-2-methylmalate dehydratase small subunit: leuD.
- (2R,3S)-3-Isopropylmalate => 4-Methyl-2-oxopentanoate. (2R,3S)-3-Isopropylmalate + NAD+ <=> 4-Methyl-2-oxopentanoate + CO2 + NADH + H+ (R10052, EC 1.1.1.85). Catalysed by 3-isopropylmalate dehydrogenase: leuB.
- L-Aspartate => L-Asparagine. ATP + L-Aspartate + Ammonia <=> AMP + Diphosphate + L-Asparagine (R00483, EC 6.3.1.1). Catalysed by aspartate--ammonia ligase: asnA (VIG27_01515).
- L-Aspartate => L-Asparagine. ATP + L-Aspartate + L-Glutamine + H2O <=> AMP + Diphosphate + L-Asparagine + L-Glutamate (R00578, EC 6.3.5.4). Catalysed by asparagine synthase (glutamine-hydrolysing): asnB (VIG27_05580).
- L-Glutamate => L-Glutamine. ATP + L-Glutamate + Ammonia <=> ADP + Orthophosphate + L-Glutamine (R00253, EC 6.3.1.2). Catalysed by glutamine synthetase: VIG27_02210, glnA (VIG27_05175).
- Glycine <=> L-Serine. 5,10-Methylenetetrahydrofolate + Glycine + H2O <=> Tetrahydrofolate + L-Serine (R00945, EC 2.1.2.1). Catalysed by glycine hydroxymethyltransferase: glyA (VIG27_14185).
- L-Serine => Pyruvate. L-Serine <=> Pyruvate + Ammonia (R00220, EC 4.3.1.17, 4.3.1.19). Catalysed by L-serine dehydratase: sdaAB (VIG27_13385), sdaAA (VIG27_13390); threonine dehydratase: ilvA.
- 2-Oxoglutarate <=> L-Glutamate. L-Alanine + 2-Oxoglutarate <=> Pyruvate + L-Glutamate (R00258, EC 2.6.1.2). Catalysed by alanine-synthesizing transaminase: VIG27_11420.
- (S)-1-Pyrroline-5-carboxylate => L-Proline. L-Proline + NAD+ <=> (S)-1-Pyrroline-5-carboxylate + NADH + H+ (R01248, EC 1.5.1.2). Catalysed by pyrroline-5-carboxylate reductase: proC.
- O-Phospho-L-serine => L-Cysteine. O-Phospho-L-serine + Hydrogen sulfide <=> L-Cysteine + Orthophosphate (R07274, EC 2.5.1.47). Catalysed by cysteine synthase: VIG27_10765.
- L-Histidinol => L-Histidine. L-Histidinol + 2 NAD+ + H2O <=> L-Histidine + 2 NADH + 2 H+ (R01158, EC 1.1.1.23). Catalysed by histidinol dehydrogenase: hisD.

## Modules complete in this genome
- Lysine biosynthesis, DAP dehydrogenase pathway, aspartate => lysine (M00526)
- Lysine biosynthesis, DAP aminotransferase pathway, aspartate => lysine (M00527)
- Valine/isoleucine biosynthesis, pyruvate => valine / 2-oxobutanoate => isoleucine (M00019)
- Cysteine biosynthesis, serine => cysteine (M00021)
- Tryptophan biosynthesis, chorismate => tryptophan (M00023)
- Ornithine biosynthesis, glutamate => ornithine (M00028)
- Glycolysis, core module involving three-carbon compounds (M00002)
- Pentose phosphate pathway, non-oxidative phase, fructose-6P => ribose-5P (M00007)
- Proline biosynthesis, glutamate => proline (M00015)
- Isoleucine biosynthesis, threonine => 2-oxobutanoate => isoleucine (M00570)
- Leucine biosynthesis, 2-oxoisovalerate => 2-oxoisocaproate (M00432)
